One subsystem of Path2Models BMID000000141051, a genome-scale metabolic model of Burkholderia cenocepacia (strain MC0-3): 17 reactions and 42 genes.
The model assigns no subsystems; reactions are grouped by the KEGG pathway of their KEGG reaction, so a group may be only a fragment of its pathway. Arrows are two-way because the pipeline did not curate directions.

1. S-adenosylmethioninamine:spermidine 3-aminopropyltransferase, EC 2.5.1.16, 2.5.1.22
   H(+) + 5'-S-methyl-5'-thioadenosine + spermine(4+) ⇌ spermidine(3+) + S-adenosylmethioninaminium  (intracellular)
   Genes: Bcenmc03_0604 or Bcenmc03_5393 or Bcenmc03_6163 or MetaCyc_GHD9_626_MONOMER

2. Propanoyl-CoA:(acceptor) 2,3-oxidoreductase, EC 1.3.8.7, 1.3.99.3
   H(+) + propionyl-CoA(4-) + FAD ⇌ H(+) + FADH2 + acryloyl-CoA(4-)  (intracellular)
   Genes: Bcenmc03_1641 or Bcenmc03_3304 or Bcenmc03_4269 or Bcenmc03_4335 or Bcenmc03_6507 or Bcenmc03_6654 or Bcenmc03_6853

3. 3-Hydroxypropionyl-CoA hydro-lyase, EC 4.2.1.116, 4.2.1.17
   H2O + acryloyl-CoA(4-) ⇌ 3-hydroxypropanoyl-CoA(4-)  (intracellular)
   Genes: Bcenmc03_0516 or Bcenmc03_2926 or Bcenmc03_6834 or Bcenmc03_6879 or MetaCyc_GHD9_1582_MONOMER

4. R03158, EC 3.1.2.4
   H(+) + CoA + 3-hydroxypropanoate ⇌ 3-hydroxypropanoyl-CoA(4-) + H2O  (intracellular)
   Genes: MetaCyc_GHD9_1582_MONOMER

5. (R)-Pantoate:beta-alanine ligase (AMP-forming), EC 6.3.2.1
   H(+) + diphosphate(3-) + AMP + (R)-pantothenate ⇌ beta-alanine zwitterion + ATP + (R)-pantoate  (intracellular)
   Genes: Bcenmc03_2447 or MetaCyc_GHD9_2517_MONOMER

6. L-Alanine:3-oxopropanoate aminotransferase, EC 2.6.1.18
   3-oxopropanoate + L-alanine zwitterion ⇌ beta-alanine zwitterion + pyruvate  (intracellular)
   Genes: Bcenmc03_3204 or Bcenmc03_4909 or MetaCyc_GHD9_3280_MONOMER

7. beta-alanine:2-oxoglutarate aminotransferase, EC 2.6.1.19, 2.6.1.55
   3-oxopropanoate + L-glutamate ⇌ beta-alanine zwitterion + 2-oxoglutarate  (intracellular)
   Genes: Bcenmc03_4909 or Bcenmc03_3204 or MetaCyc_GHD9_4987_MONOMER

8. L-aspartate 1-carboxy-lyase (beta-alanine-forming), EC 4.1.1.11, 4.1.1.15
   H(+) + L-aspartate(1-) ⇌ CO(2) + beta-alanine zwitterion  (intracellular)
   Genes: Bcenmc03_2448 or MetaCyc_GHD9_2518_MONOMER

9. 3-aminopropanal:NAD+ oxidoreductase, EC 1.2.1.-, 1.2.1.19, 1.2.1.3, 1.2.1.5, 1.2.1.8
   H2O + 3-ammoniopropanal + NAD(+) ⇌ 2 H(+) + NADH(2-) + beta-alanine zwitterion  (intracellular)
   Genes: Bcenmc03_0148 or Bcenmc03_2422 or Bcenmc03_4086 or Bcenmc03_4998

10. N-Carbamoyl-beta-alanine amidohydrolase, EC 3.5.1.6
   2 H(+) + H2O + N-carbamoyl-beta-alaninate ⇌ CO(2) + beta-alanine zwitterion + NH4(+)  (intracellular)

11. 3-Oxopropanoate:NAD+ oxidoreductase (decarboxylating, CoA-acetylating), EC 1.2.1.-, 1.2.1.18, 1.2.1.27
   CoA + 3-oxopropanoate + NAD(+) ⇌ NADH(2-) + CO(2) + acetyl-CoA(4-)  (intracellular)
   Genes: Bcenmc03_1410 or Bcenmc03_3203 or Bcenmc03_3478 or Bcenmc03_5325 or MetaCyc_GHD9_3279_MONOMER or MetaCyc_GHD9_3554_MONOMER or MetaCyc_GHD9_5408_MONOMER or MetaCyc_GHD9_1450_MONOMER

12. 3-Oxopropanoate:NADP+ oxidoreductase (decarboxylating, CoA-acetylating), EC 1.2.1.-, 1.2.1.18
   CO(2) + acetyl-CoA(4-) + NADPH ⇌ CoA + 3-oxopropanoate + NADP(+)  (intracellular)
   Genes: Bcenmc03_1410 or Bcenmc03_3203 or Bcenmc03_3478 or Bcenmc03_5325

13. 3-hydroxypropanoate:NAD+ oxidoreductase, EC 1.1.1.59
   H(+) + NADH(2-) + 3-oxopropanoate ⇌ NAD(+) + 3-hydroxypropanoate  (intracellular)
   Genes: MetaCyc_GHD9_104_MONOMER

14. 4-aminobutanal:NAD+ 1-oxidoreductase, EC 1.2.1.-, 1.2.1.19, 1.2.1.3
   H2O + 4-ammoniobutanal + NAD(+) ⇌ 2 H(+) + NADH(2-) + 4-aminobutanoate  (intracellular)
   Genes: Bcenmc03_0148 or Bcenmc03_2422 or Bcenmc03_4086 or Bcenmc03_4998

15. 5,6-Dihydrouracil:NAD+ oxidoreductase, EC 1.3.1.1
   H(+) + NADH(2-) + uracil ⇌ 5,6-dihydrouracil + NAD(+)  (intracellular)
   Genes: MetaCyc_GHD9_6799_MONOMER

16. 5,6-Dihydrouracil amidohydrolase, EC 3.5.2.2
   H2O + 5,6-dihydrouracil ⇌ H(+) + N-carbamoyl-beta-alaninate  (intracellular)
   Genes: Bcenmc03_6216 or Bcenmc03_6714 or MetaCyc_GHD9_6298_MONOMER or MetaCyc_GHD9_6801_MONOMER

17. 5,6-Dihydrouracil:NADP+ oxidoreductase, EC 1.3.1.1, 1.3.1.2
   H(+) + uracil + NADPH ⇌ NADP(+) + 5,6-dihydrouracil  (intracellular)
   Genes: MetaCyc_GHD9_6799_MONOMER

Genes: Bcenmc03_6216, Bcenmc03_6714, MetaCyc_GHD9_6298_MONOMER, MetaCyc_GHD9_6801_MONOMER, Bcenmc03_0148, Bcenmc03_2422, Bcenmc03_4086, Bcenmc03_4998, Bcenmc03_0604, Bcenmc03_5393, Bcenmc03_6163, MetaCyc_GHD9_626_MONOMER, Bcenmc03_1641, Bcenmc03_3304, Bcenmc03_4269, Bcenmc03_4335, Bcenmc03_6507, Bcenmc03_6654, Bcenmc03_6853, Bcenmc03_0516, Bcenmc03_2926, Bcenmc03_6834, Bcenmc03_6879, MetaCyc_GHD9_1582_MONOMER, Bcenmc03_1410, Bcenmc03_3203, Bcenmc03_3478, Bcenmc03_5325, MetaCyc_GHD9_3279_MONOMER, MetaCyc_GHD9_3554_MONOMER, MetaCyc_GHD9_5408_MONOMER, MetaCyc_GHD9_1450_MONOMER, Bcenmc03_3204, Bcenmc03_4909, MetaCyc_GHD9_3280_MONOMER, MetaCyc_GHD9_4987_MONOMER, Bcenmc03_2447, MetaCyc_GHD9_2517_MONOMER, Bcenmc03_2448, MetaCyc_GHD9_2518_MONOMER, MetaCyc_GHD9_6799_MONOMER, MetaCyc_GHD9_104_MONOMER

Subsystem: beta-Alanine metabolism